Exchange and demand reactions in Erysipelothrix rhusiopathiae SY1027
Subsystem of Erysipelothrix_rhusiopathiae_SY1027_SEED_model (LuisSoares/MMinte), a genome-scale metabolic model of Erysipelothrix rhusiopathiae SY1027. It holds 93 reactions.

Boundary reactions, extracellular_0, both ways: H+; Nitrite; Galactose; L-methionine R-oxide; Pb; L-alanylglycine; ala-L-Thr-L; ala-L-glu-L; Salicin; Cd2+; GLUM; D-Fructose; Glycerol-3-phosphate; H2O; Cu2+; D-Mannitol; L-Leucine; chromate; Cys-Gly; L-Arginine; Ornithine; Maltose; Gly-Met; Phosphate; L-Methionine; Zn2+; ala-L-asp-L; Sucrose; L-Isoleucine; Dulcose; Gly-Phe; Ferrichrome; D-Methionine; N-Acetyl-D-glucosamine; Butyro-betaine; Gly-Cys; Ursin; Gly-Gln; L-Arabinose; Sorbitol; Mg; D-Mannose; Thyminose; BET; L-Tryptophan; Formate; Gly-Tyr; fe3; Co2+; ARSENOBETAINE; L-Methionine S-oxide; Hg2+; Ala-Leu; gly-asp-L; D-Glucose; Na+; TRHL; D-Ribose; HYXN; crotonobetaine; gly-pro-L; Gly-Leu; K+; Mn2+; O2; gly-glu-L; L-Valine; Ala-Gln; Uracil; met-L-ala-L; gly-asn-L; Ala-His; CELB; CO2; L-Lysine; L-Histidine; Sulfate; 5-Methylthio-D-ribose; Thiamine phosphate; Folate; Niacin; H2S; Heme; L-Threonine; L-Phenylalanine; L-Proline; Cl-; PAN; Riboflavin; L-Tyrosine; Ca2+; L-Glutamate.

Boundary reactions, cytosol_0, both ways: Biomass.